Ubiquinone and other terpenoid-quinone biosynthesis in Staphylococcus saprophyticus subsp. saprophyticus ATCC 15305
Subsystem of AGORA 1.03 Staphylococcus saprophyticus subsp. saprophyticus ATCC 15305, a genome-scale metabolic model of Staphylococcus saprophyticus subsp. saprophyticus ATCC 15305. It holds 17 reactions and 8 genes.

1. Hydroxybenzoate octaprenyltransferase (HBZOPT), EC 2.5.1.39
   4-hydroxybenzoate + all-trans-Octaprenyl diphosphate => 3-Octaprenyl-4-hydroxybenzoate + Diphosphate  (cytosol)
   Genes: unknown gene

2. Octaprenyl-hydroxybenzoate decarboxylase (OPHBDC), EC 4.1.1.98
   3-Octaprenyl-4-hydroxybenzoate + H+ => 2-Octaprenylphenol + CO2  (cytosol)
   Genes: unknown gene

3. 2-Octaprenylphenol hydroxylase (anaerobic) (OPHHX3)
   2-Octaprenylphenol + 2 ATP + 3 H2O + NAD+ => 2-Octaprenyl-6-hydroxyphenol + 2 ADP + 3 H+ + NADH + 2 phosphate  (cytosol)

4. 2-octaprenyl-6-hydroxyphenol methylase (OHPHM), EC 2.1.1.222
   2-Octaprenyl-6-hydroxyphenol + S-Adenosyl-L-methionine => 2-Octaprenyl-6-methoxyphenol + S-Adenosyl-L-homocysteine + H+  (cytosol)
   Genes: unknown gene

5. 2-octaprenyl-6-methoxyphenol hydroxylase (anaerobic) (OMPHHX3)
   2-Octaprenyl-6-methoxyphenol + 2 ATP + 3 H2O + NAD+ => 2-Octaprenyl-6-methoxy-1,4-benzoquinol + 2 ADP + 3 H+ + NADH + 2 phosphate  (cytosol)

6. 2-Octaprenyl-6-methoxy-benzoquinol methylase (OMBZLM), EC 2.1.1.201
   2-Octaprenyl-6-methoxy-1,4-benzoquinol + S-Adenosyl-L-methionine => 2-Octaprenyl-3-methyl-6-methoxy- 1,4-benzoquinol + S-Adenosyl-L-homocysteine + H+  (cytosol)

7. 2-Octaprenyl-3-methyl-6-methoxy-1,4-benzoquinol hydroxylase (anaerobic) (OMMBLHX3)
   2-Octaprenyl-3-methyl-6-methoxy- 1,4-benzoquinol + 2 ATP + 3 H2O + NAD+ => 2-Octaprenyl-3-methyl-5-hydroxy-6-methoxy-1,4-benzoquinol + 2 ADP + 3 H+ + NADH + 2 phosphate  (cytosol)

8. 3-Dimethylubiquinonol 3-methyltransferase (DMQMT), EC 2.1.1.64
   2-Octaprenyl-3-methyl-5-hydroxy-6-methoxy-1,4-benzoquinol + S-Adenosyl-L-methionine => S-Adenosyl-L-homocysteine + H+ + Ubiquinol-8  (cytosol)

9. S-adenosylmethione:2-demthylmenaquinone methyltransferase (menaquinone 8) (AMMQT8r)
   2-Demethylmenaquinone 8 + S-Adenosyl-L-methionine <=> S-Adenosyl-L-homocysteine + H+ + Menaquinone 8  (cytosol)
   Genes: unknown gene

10. isochorismate synthase (ICHORS), EC 5.4.4.2
   chorismate <=> Isochorismate  (cytosol)
   Genes: 342451.4.peg.1489

11. 2-succinyl-5-enolpyruvyl-6-hydroxy-3-cyclohexene-1-carboxylic-acid synthase (SEPHCHS)
   2-Oxoglutarate + H+ + Isochorismate => 2-Succinyl-5-enolpyruvyl-6-hydroxy-3-cyclohexene-1-carboxylate + CO2  (cytosol)
   Genes: 342451.4.peg.1615

12. 2-succinyl-6-hydroxy-2,4-cyclohexadiene-1-carboxylate synthase (SHCHCS3), EC 4.2.99.20
   2-Succinyl-5-enolpyruvyl-6-hydroxy-3-cyclohexene-1-carboxylate => 2-Succinyl-6-hydroxy-2,4-cyclohexadiene-1-carboxylate + pyruvate  (cytosol)
   Genes: 342451.4.peg.1800

13. O-succinylbenzoate-CoA synthase (SUCBZS), EC 4.2.1.113
   2-Succinyl-6-hydroxy-2,4-cyclohexadiene-1-carboxylate => H2O + o-Succinylbenzoate  (cytosol)
   Genes: 342451.4.peg.990

14. o-succinylbenzoate-CoA ligase (SUCBZL), EC 6.2.1.26
   ATP + CoA + o-Succinylbenzoate => AMP + Diphosphate + O-Succinylbenzoyl-CoA  (cytosol)
   Genes: 342451.4.peg.989

15. 1,4-dihydroxy-2-naphthoyl-CoA synthase (DHNAS)
   H+ + O-Succinylbenzoyl-CoA => 1,4-Dihydroxy-2-naphthoyl-CoA + H2O  (cytosol)
   Genes: 342451.4.peg.1799

16. naphthoate synthase (NPHS), EC 4.1.3.36
   O-Succinylbenzoyl-CoA => CoA + 1,4-Dihydroxy-2-naphthoate  (cytosol)
   Genes: g.966.peg.748

17. 1,4-dihydroxy-2-naphthoate octaprenyltransferase (DHNAOT)
   1,4-Dihydroxy-2-naphthoate + all-trans-Octaprenyl diphosphate => 2-Demethylmenaquinone 8 + CO2 + H+ + Diphosphate  (cytosol)
   Genes: 342451.4.peg.1490

Genes: 342451.4.peg.1490, 342451.4.peg.1799, 342451.4.peg.1489, g.966.peg.748, 342451.4.peg.1615, 342451.4.peg.1800, 342451.4.peg.989, 342451.4.peg.990